Organism: Bos taurus
Category: Metabolic
Propagated by homology from PW037194

## Summary
A triglyceride (TG, triacylglycerol, TAG, or triacylglyceride) is an ester derived from glycerol and three fatty acids. Triglycerides are the main constituents of body fat in humans and other animals, as well as vegetable fat. They are also present in the blood to enable the bidirectional transference of adipose fat and blood glucose from the liver, and are a major component of human skin oils (Wikipedia). De novo biosynthesis of triglycerides is also known as the phosphatidic acid pathway, and it is mainly associated with the liver and adipose tissue. All membrane-localized enzymes are coloured dark green in the image. First, dihydroxyacetone phosphate (or glycerone phosphate) from glycolysis is used by the cytosolic enzyme glycerol-3-phosphate dehydrogenase [NAD(+)] to synthesize sn-glycerol 3-phosphate. Second, the mitochondrial outer membrane enzyme glycerol-3-phosphate acyltransferase esterifies an acyl-group to the sn-1 position of sn-glycerol 3-phosphate to form 1-acyl-sn-glycerol 3-phosphate (lysophosphatidic acid or LPA). The next three steps are localized to the endoplasmic reticulum membrane. The enzyme 1-acyl-sn-glycerol-3-phosphate acyltransferase converts LPA into phosphatidic acid (1,2-diacyl-sn-glycerol 3-phosphate) by esterifying an acyl-group to the sn-2 position of the glycerol backbone. Next, magnesium-dependent phosphatidate phosphatase catalyzes the conversion of phosphatidic acid into diacylglycerol. Last, the enzyme diacylglycerol O-acyltransferase synthesizes triacylglycerol from diacylglycerol and a fatty acyl-CoA.

## Proteins
Glycerol-3-phosphate dehydrogenase [NAD(+)], cytoplasmic (GPD1, Q5EA88); Dihydroxyacetone phosphate acyltransferase (GNPAT, A4IF87); Lipin 1 (LPIN1, E1BPE8); Diacylglycerol O-acyltransferase 1 (DGAT1, Q8MK44); 1-acyl-sn-glycerol-3-phosphate acyltransferase alpha (AGPAT1, Q95JH2)

## Metabolites
Coenzyme A; DG(22:0/22:0/0:0); Dihydroxyacetone phosphate; Docosanoyl-CoA; Glycerol 3-phosphate; Hydrogen Ion; Isopentadecanoyl-CoA; LPA(22:0/0:0); NAD; NADH; PA(22:0/22:0); Phosphate; TG(22:0/22:0/i-15:0); Water

## Steps
1. NADH + Dihydroxyacetone phosphate + Hydrogen Ion => NAD + Glycerol 3-phosphate; enzyme: Glycerol-3-phosphate dehydrogenase [NAD(+)], cytoplasmic (GPD1)
2. Docosanoyl-CoA + Glycerol 3-phosphate => Coenzyme A + LPA(22:0/0:0); enzyme: Dihydroxyacetone phosphate acyltransferase (GNPAT)
3. Transport: LPA(22:0/0:0) [Mitochondrial Outer Membrane] => LPA(22:0/0:0) [Endoplasmic Reticulum Membrane]
4. Docosanoyl-CoA + LPA(22:0/0:0) => Coenzyme A + PA(22:0/22:0); enzyme: 1-acyl-sn-glycerol-3-phosphate acyltransferase alpha (AGPAT1)
5. PA(22:0/22:0) + Water => DG(22:0/22:0/0:0) + Phosphate; enzyme: Lipin 1 (LPIN1)
6. Isopentadecanoyl-CoA + DG(22:0/22:0/0:0) => TG(22:0/22:0/i-15:0) + Coenzyme A; enzyme: Diacylglycerol O-acyltransferase 1 (DGAT1)

## Linked pathways
Glycolysis via Dihydroxyacetone phosphate

## References
PMID 8944226

Pathway: De Novo Triacylglycerol Biosynthesis TG(22:0/22:0/i-15:0) (SMP0109887, PW110930)